Metabolism of xenobiotics by cytochrome P450 in Pasteurella multocida
Subsystem of 747.973 (emmamglass/PATHGENN), a genome-scale metabolic model of Pasteurella multocida. It holds 19 reactions and 3 genes.
The model file names no subsystems; reactions are grouped by the subsystem or pathway that their identifiers have in BiGG, VMH, KEGG or MetaCyc, so a group may be only a fragment of its pathway.
The model names genes by KEGG entries, such as labt:FIU93_16430. These are probably homologs, not this organism's own genes.

reaction | equation | compartment | EC | gene rule | PMID
rxn16246_c: glutathione-S-transferase | GSH + 2,3-Epoxyaflatoxin B1 <=> Aflatoxin B1exo-8,9-epoxide-GSH | cytosol | 2.5.1.18 | pdag:4362423_01245 or labt:FIU93_16430 or mme:Marme_2978 | -
rxn04895_c: 1,1-Dichloroethylene-Epoxide:Glutathione S-(Chloroepoxyethyl)Transferase [2-(S-Glutathionyl)Acetyl-Chloride-Forming] | 2,2-Dichlorooxirane + GSH <=> 2-(S-Glutathionyl)acetyl chloride + H+ + Cl- | cytosol | 2.5.1.18 | pdag:4362423_01245 or labt:FIU93_16430 or mme:Marme_2978 | -
rxn04903_c: Trichloroethene:Glutathione S-(1,2-Dichlorovinyl)Transferase | TCE + GSH <=> DCVG + H+ + Cl- | cytosol | 2.5.1.18 | pdag:4362423_01245 or labt:FIU93_16430 or mme:Marme_2978 | -
rxn07181_c: 2-(S-Glutathionyl)Acetyl-Chloride:Glutathione 2-(S-Glutathionyl)Acetyltransferase | GSH + 2-(S-Glutathionyl)acetyl chloride <=> 2-(S-Glutathionyl)acetyl glutathione + H+ + Cl- | cytosol | 2.5.1.18 | pdag:4362423_01245 or labt:FIU93_16430 or mme:Marme_2978 | -
rxn04896_c: Chloroacetyl-Chloride:Glutathione S-Chloroacetyltransferase | Chloroacetyl chloride + GSH <=> S-(2-Chloroacetyl)glutathione + H+ + Cl- | cytosol | 2.5.1.18 | pdag:4362423_01245 or labt:FIU93_16430 or mme:Marme_2978 | -
rxn04832_c: 1-Nitro-5-Hydroxy-6-Glutathionyl-5,6-Dihydronaphthalene Glutathione-Lyase (Epoxide-Forming) | 1-Nitronaphthalene-5,6-oxide + GSH <=> 1-Nitro-5-hydroxy-6-glutathionyl-5,6-dihydronaphthalene | cytosol | 2.5.1.18 | pdag:4362423_01245 or labt:FIU93_16430 or mme:Marme_2978 | -
rxn04830_c: 1-Nitro-7-Hydroxy-8-Glutathionyl-7,8-Dihydronaphthalene Glutathione-Lyase (Epoxide-Forming) | 1-Nitronaphthalene-7,8-oxide + GSH <=> 1-Nitro-7-hydroxy-8-glutathionyl-7,8-dihydronaphthalene | cytosol | 2.5.1.18 | pdag:4362423_01245 or labt:FIU93_16430 or mme:Marme_2978 | -
rxn04873_c: 2,3-Dihydro-2-S-Glutathionyl-3-Hydroxy Bromobenzene Glutathione-Lyase (Epoxide-Forming) | Bromobenzene-2,3-oxide + GSH <=> 2,3-Dihydro-2-S-glutathionyl-3-hydroxy bromobenzene | cytosol | 2.5.1.18 | pdag:4362423_01245 or labt:FIU93_16430 or mme:Marme_2978 | -
rxn15652_c: 7,8-dihydro-7-hydroxy-8-S-glutathionyl-benzo[a]pyrene hydrolase | Benzo[a]pyrene-cis-7,8-dihydrodiol + GSH <=> H2O + 7,8-Dihydro-7-hydroxy-8-S-glutathionyl-benzo[a]pyrene | cytosol | 2.5.1.18 | pdag:4362423_01245 or labt:FIU93_16430 or mme:Marme_2978 | -
rxn04811_c: (1S)-Hydroxy-(2S)-Glutathionyl-1,2-Dihydronaphthalene Glutathione-Lyase (Epoxide-Forming) | (1S,2R)-Naphthalene epoxide + GSH <=> (1S)-Hydroxy-(2S)-glutathionyl-1,2-dihydronaphthalene | cytosol | 2.5.1.18 | pdag:4362423_01245 or labt:FIU93_16430 or mme:Marme_2978 | -
rxn04894_c: S-(2,2-Dichloro-1-Hydroxy)Ethyl-Glutathione 2,2-Dichloroacetaldehyde-Lyase (Glutathione-Forming) | 2,2-Dichloroacetaldehyde + GSH <=> S-(2,2-Dichloro-1-hydroxy)ethyl glutathione | cytosol | 2.5.1.18 | pdag:4362423_01245 or labt:FIU93_16430 or mme:Marme_2978 | -
rxn04886_c: 4,5-Dihydro-4-Hydroxy-5-S-Glutathionyl-Benzo[A]Pyrene Glutathione-Lyase (Epoxide-Forming) | Benzo[a]pyrene-4,5-oxide + GSH <=> 4,5-Dihydro-4-hydroxy-5-S-glutathionyl-benzo[a]pyrene | cytosol | 2.5.1.18 | pdag:4362423_01245 or labt:FIU93_16430 or mme:Marme_2978 | -
rxn31883_c: 2-Bromoacetaldehyde:Glutathione S-(Formylmethyl)Transferase | 2-Bromoacetaldehyde + GSH <=> HBr + S-(Formylmethyl)glutathione + H+ | cytosol | 2.5.1.18 | pdag:4362423_01245 or labt:FIU93_16430 or mme:Marme_2978 | -
rxn32152_c: 1,2-Dibromoethane:Glutathione Ethylenetransferase | 1,2-Dibromoethane + GSH <=> Glutathione episulfonium ion + H+ + 2 HBr | cytosol | 2.5.1.18 | pdag:4362423_01245 or labt:FIU93_16430 or mme:Marme_2978 | -
rxn04810_c: (1R)-Glutathionyl-(2R)-Hydroxy-1,2-Dihydronaphthalene Glutathione-Lyase (Epoxide-Forming) | GSH + (1S,2R)-Naphthalene epoxide <=> (1R)-Glutathionyl-(2R)-hydroxy-1,2-dihydronaphthalene | cytosol | 2.5.1.18 | pdag:4362423_01245 or labt:FIU93_16430 or mme:Marme_2978 | -
rxn04872_c: 3,4-Dihydro-3-Hydroxy-4-S-Glutathionyl Bromobenzene Glutathione-Lyase (Epoxide-Forming) | Bromobenzene-3,4-oxide + GSH <=> 3,4-Dihydro-3-hydroxy-4-S-glutathionyl bromobenzene | cytosol | 2.5.1.18 | pdag:4362423_01245 or labt:FIU93_16430 or mme:Marme_2978 | -
rxn04833_c: 1-Nitro-5-Glutathionyl-6-Hydroxy-5,6-Dihydronaphthalene Glutathione-Lyase (Epoxide-Forming) | GSH + 1-Nitronaphthalene-5,6-oxide <=> 1-Nitro-5-glutathionyl-6-hydroxy-5,6-dihydronaphthalene | cytosol | 2.5.1.18 | pdag:4362423_01245 or labt:FIU93_16430 or mme:Marme_2978 | -
rxn04809_c: (1R)-Hydroxy-(2R)-Glutathionyl-1,2-Dihydronaphthalene Glutathione-Lyase (Epoxide-Forming) | (1R,2S)-Naphthalene epoxide + GSH <=> (1R)-Hydroxy-(2R)-glutathionyl-1,2-dihydronaphthalene | cytosol | 2.5.1.18 | pdag:4362423_01245 or labt:FIU93_16430 or mme:Marme_2978 | -
rxn04831_c: 1-Nitro-7-Glutathionyl-8-Hydroxy-7,8-Dihydronaphthalene Glutathione-Lyase (Epoxide-Forming) | GSH + 1-Nitronaphthalene-7,8-oxide <=> 1-Nitro-7-glutathionyl-8-hydroxy-7,8-dihydronaphthalene | cytosol | 2.5.1.18 | pdag:4362423_01245 or labt:FIU93_16430 or mme:Marme_2978 | -

Genes: pdag:4362423_01245, labt:FIU93_16430, mme:Marme_2978